One subsystem of 59505.5 (emmamglass/ProbioticsAndWomensHealth), a genome-scale metabolic model of Actinotignum schaalii: 3 reactions and 4 genes.
The model file names no subsystems; reactions are grouped by the subsystem or pathway that their identifiers have in BiGG, VMH, KEGG or MetaCyc, so a group may be only a fragment of its pathway.
Identifiers like ndk:I601_2734 are KEGG genes, often of other species, which seem to stand in for this genome's matching genes.

1. UDP-N-acetylmuramate:L-alanine ligase (ADP-forming), EC 6.3.2.8
   UDP-MurNAc + ATP + L-Alanine -> UDP-N-acetylmuramoyl-L-alanine + ADP + Phosphate + H+  (cytosol)
   Genes: ndk:I601_2734 or asg:FB03_00925

2. UDP-N-acetylmuramoyl-L-alanine:D-glutamate ligase(ADP-forming), EC 6.3.2.9
   UDP-N-acetylmuramoyl-L-alanine + ATP + D-Glutamate -> UDP-N-acetylmuramoyl-L-alanyl-D-glutamate + ADP + Phosphate + H+  (cytosol)
   Genes: asg:FB03_00910

3. Glutamate Racemase, EC 5.1.1.3
   L-Glutamate <-> D-Glutamate  (cytosol)
   Genes: asg:FB03_03035

Genes: ndk:I601_2734, asg:FB03_00925, asg:FB03_03035, asg:FB03_00910

Subsystem: D-Glutamine and D-glutamate metabolism